Pathway: C5-Branched dibasic acid metabolism - Staphylococcus aureus subsp. aureus SA957 (CA-MRSA)
KEGG pathway sauu00660
Organism: Staphylococcus aureus subsp. aureus SA957 (CA-MRSA) (Prokaryotes > Bacteria > Bacilli > Staphylococcus)
Genes are placed on KEGG's reference pathway by orthology. The organism may not use every step.
Class: Metabolism > Carbohydrate metabolism

Isoleucine biosynthesis, pyruvate => 2-oxobutanoate (module M00535, partly present):
(1) Pyruvate => (R)-2-Methylmalate. Reaction R07399. No gene is listed for this step.
(2) (R)-2-Methylmalate <=> 2-Methylmaleate. (R)-2-Methylmalate <=> 2-Methylmaleate + H2O (R03896, EC 4.2.1.35). Catalysed by 3-isopropylmalate/(R)-2-methylmalate dehydratase large subunit: leuC (SA957_1900); 3-isopropylmalate/(R)-2-methylmalate dehydratase small subunit: leuD (SA957_1901).
(3) 2-Methylmaleate <=> D-erythro-3-Methylmalate. 2-Methylmaleate + H2O <=> D-erythro-3-Methylmalate (R03898, EC 4.2.1.35). Catalysed by 3-isopropylmalate/(R)-2-methylmalate dehydratase large subunit: leuC; 3-isopropylmalate/(R)-2-methylmalate dehydratase small subunit: leuD.
(4) D-erythro-3-Methylmalate <=> 2-Oxobutanoate. 2-Oxobutanoate + CO2 + NADH + H+ <=> D-erythro-3-Methylmalate + NAD+ (R00994, EC 1.1.1.85). Catalysed by 3-isopropylmalate dehydrogenase: leuB (SA957_1899).

Further reactions:
  Pyruvate => (S)-2-Acetolactate. (S)-2-Acetolactate + CO2 <=> 2 Pyruvate (R00226, EC 2.2.1.6). Catalysed by acetolactate synthase I/II/III large subunit: ilvB (SA957_1895), SA957_2045; acetolactate synthase I/III small subunit: SA957_1896.
  (S)-2-Acetolactate => (R)-Acetoin. (S)-2-Acetolactate <=> (R)-Acetoin + CO2 (R02948, EC 4.1.1.5). Catalysed by acetolactate decarboxylase: SA957_2044, SA957_2439.
  Itaconate <=> Itaconyl-CoA. ATP + Itaconate + CoA <=> ADP + Orthophosphate + Itaconyl-CoA (R02404, EC 6.2.1.5). Catalysed by succinyl-CoA synthetase alpha subunit: SA957_1134; succinyl-CoA synthetase beta subunit: SA957_1133.
